A KEGG organism pathway
Organism: Brucella abortus BDW (Prokaryotes > Bacteria > Alphaproteobacteria > Brucella)
Genes are placed on KEGG's reference pathway by orthology. The organism may not use every step.

## Reactions
Catechol => 2-Hydroxymuconate semialdehyde. Catechol + Oxygen <=> 2-Hydroxymuconate semialdehyde (R00816, EC 1.13.11.2). Catalysed by catechol 2,3-dioxygenase: DK48_1258.
4-Methylcatechol => 2-Hydroxy-5-methyl-cis,cis-muconic semialdehyde. 4-Methylcatechol + Oxygen <=> 2-Hydroxy-5-methyl-cis,cis-muconic semialdehyde (R05295, EC 1.13.11.2). Catalysed by catechol 2,3-dioxygenase: DK48_1258.
trans-Cinnamate => cis-3-(3-Carboxyethenyl)-3,5-cyclohexadiene-1,2-diol. trans-Cinnamate + Oxygen + NADH + H+ <=> cis-3-(3-Carboxyethenyl)-3,5-cyclohexadiene-1,2-diol + NAD+ (R06783, EC 1.14.12.19). Catalysed by 3-phenylpropionate/trans-cinnamate dioxygenase ferredoxin reductase component: thcD (DK48_2200).
2-Hydroxy-5-carboxymethylmuconate semialdehyde => 5-Carboxymethyl-2-hydroxymuconate. 2-Hydroxy-5-carboxymethylmuconate semialdehyde + NAD+ + H2O <=> 5-Carboxymethyl-2-hydroxymuconate + NADH + H+ (R04418, EC 1.2.1.60). Catalysed by 5-carboxymethyl-2-hydroxymuconic-semialdehyde dehydrogenase: hpaE (DK48_2730).
5-Carboxymethyl-2-hydroxymuconate <=> 5-Carboxy-2-oxohept-3-enedioate (R04379, EC 5.3.3.10). Catalysed by 5-carboxymethyl-2-hydroxymuconate isomerase: DK48_2729.
2-Oxo-2,3-dihydrofuran-5-acetate => 3-Oxoadipate. 2-Oxo-2,3-dihydrofuran-5-acetate + H2O <=> 3-Oxoadipate (R02991, EC 3.1.1.24). Catalysed by 3-oxoadipate enol-lactonase: pcaD (DK48_2122).
3,4-Dihydroxybenzoate => 3-Carboxy-cis,cis-muconate. 3,4-Dihydroxybenzoate + Oxygen <=> 3-Carboxy-cis,cis-muconate (R01631, EC 1.13.11.3). Catalysed by protocatechuate 3,4-dioxygenase, alpha subunit: pcaG (DK48_2125); protocatechuate 3,4-dioxygenase, beta subunit: pcaH (DK48_2124).
3-Carboxy-cis,cis-muconate => 2-Carboxy-2,5-dihydro-5-oxofuran-2-acetate. 2-Carboxy-2,5-dihydro-5-oxofuran-2-acetate <=> 3-Carboxy-cis,cis-muconate (R03307, EC 5.5.1.2). Catalysed by 3-carboxy-cis,cis-muconate cycloisomerase: pcaB (DK48_2126).
2-Carboxy-2,5-dihydro-5-oxofuran-2-acetate => 2-Oxo-2,3-dihydrofuran-5-acetate. 2-Carboxy-2,5-dihydro-5-oxofuran-2-acetate <=> 2-Oxo-2,3-dihydrofuran-5-acetate + CO2 (R03470, EC 4.1.1.44). Catalysed by 4-carboxymuconolactone decarboxylase: pcaC (DK48_2123).
4-Hydroxybenzoate => 3,4-Dihydroxybenzoate. 4-Hydroxybenzoate + Oxygen + NADPH + H+ <=> 3,4-Dihydroxybenzoate + NADP+ + H2O (R01298, EC 1.14.13.2). Catalysed by p-hydroxybenzoate 3-monooxygenase: pobA (DK48_2120).
2,3-Dihydroxytoluene => 2-Hydroxy-6-keto-2,4-heptadienoate. 2,3-Dihydroxytoluene + Oxygen <=> 2-Hydroxy-6-keto-2,4-heptadienoate (R04089, EC 1.13.11.2). Catalysed by catechol 2,3-dioxygenase: DK48_1258.
Phenol => 4-Hydroxybenzoate. 4-Hydroxybenzoate <=> Phenol + CO2 (R01238, EC 4.1.1.61). Catalysed by flavin prenyltransferase: DK48_2940.
3-Vinylcatechol => 2-Hydroxy-6-oxoocta-2,4,7-trienoate. 3-Vinylcatechol + Oxygen <=> 2-Hydroxy-6-oxoocta-2,4,7-trienoate (R05404, EC 1.13.11.2). Catalysed by catechol 2,3-dioxygenase: DK48_1258.
Phenylpropanoate => cis-3-(Carboxy-ethyl)-3,5-cyclo-hexadiene-1,2-diol. Phenylpropanoate + Oxygen + NADH + H+ <=> cis-3-(Carboxy-ethyl)-3,5-cyclo-hexadiene-1,2-diol + NAD+ (R06782, EC 1.14.12.19). Catalysed by 3-phenylpropionate/trans-cinnamate dioxygenase ferredoxin reductase component: thcD.
1-Hydroxymethylnaphthalene => 1-Naphthaldehyde. 1-Hydroxymethylnaphthalene + NAD+ <=> 1-Naphthaldehyde + NADH + H+ (R06917, EC 1.1.1.1). Catalysed by S-(hydroxymethyl)glutathione dehydrogenase / alcohol dehydrogenase: DK48_1979; alcohol dehydrogenase, propanol-preferring: DK48_1051, DK48_1909.
(2-Naphthyl)methanol => 2-Naphthaldehyde. (2-Naphthyl)methanol + NAD+ <=> 2-Naphthaldehyde + NADH + H+ (R06927, EC 1.1.1.1). Catalysed by S-(hydroxymethyl)glutathione dehydrogenase / alcohol dehydrogenase: DK48_1979; alcohol dehydrogenase, propanol-preferring: DK48_1051, DK48_1909.

Name of this pathway: Degradation of aromatic compounds - Brucella abortus BDW
KEGG pathway babb01220
Class: Pathway map

Microorganisms are known to be capable of degrading diverse chemical substances including man-made chemicals in the environment that are mostly aromatic compounds. This diagram illustrates combination patterns of reaction modules for biodegradation of aromatic compounds, consisting of three main types of ring dihydroxylation modules, followed by meta- or ortho-cleavage modules, together with an optional preprocessing module for converting methyl group to carboxyl group on the aromatic ring.
